Squalene and cholesterol synthesis in Staphylococcus aureus M0528
Subsystem of AGORA2 Staphylococcus aureus M0528, a genome-scale metabolic model of Staphylococcus aureus M0528, version 2.01. It holds 5 reactions and 5 genes.

- CoA + H+ + Hydroxymethylglutaryl-CoA ⇌ Acetoacetyl-CoA + Acetyl-CoA + H2O in the cytosol. Hydroxymethylglutaryl CoA synthase (EC 2.3.3.10), encoded by U1M_RS10035.
- ATP + (R)-mevalonate → (R)-5-phosphonatomevalonate(3-) + ADP + H+ in the cytosol. Mevalonate Kinase (ATP) Cytosol, encoded by U1M_RS12735.
- (R)-5-phosphonatomevalonate(3-) + ATP → (R)-5-Diphosphomevalonate + ADP in the cytosol. Phosphomevalonate Kinase, Cytosol, encoded by U1M_RS12745.
- (R)-5-Diphosphomevalonate + ATP → ADP + CO2 + Isopentenyl diphosphate + phosphate in the cytosol. Diphosphomevalonate Decarboxylase, Cytosol, encoded by U1M_RS12740.
- Isopentenyl diphosphate ⇌ Dimethylallyl diphosphate in the cytosol. Isopentenyl-Diphosphate D-Isomerase (EC 5.3.3.2), encoded by U1M_RS09050.